One subsystem of AAA028N15 (celawson87/reverseEcology), a genome-scale metabolic model of an organism or community that the file does not name: 4 reactions and 2 genes.
The model file names no subsystems; reactions are grouped by the subsystem or pathway that their identifiers have in BiGG, VMH, KEGG or MetaCyc, so a group may be only a fragment of its pathway.

reaction | equation | compartment | EC | gene rule | PMID
L-Leucine:2-oxoglutarate aminotransferase | 2-Oxoglutarate + L-Leucine <=> L-Glutamate + 4MOP | cytosol | 2.6.1.42, 2.6.1.6, 2.6.1.67 | AAA028N15_CDS_329 | -
L-Isoleucine:2-oxoglutarate aminotransferase | 2-Oxoglutarate + L-Isoleucine <=> L-Glutamate + 3MOP | cytosol | 2.6.1.42 | AAA028N15_CDS_329 | -
L-Valine:2-oxoglutarate aminotransferase | 2-Oxoglutarate + L-Valine <=> L-Glutamate + 3-Methyl-2-oxobutanoate | cytosol | 2.6.1.42, 2.6.1.6 | AAA028N15_CDS_329 | -
L-Alanine:3-oxopropanoate aminotransferase | L-Alanine + 3-Oxo-2-methylpropanoate <=> Pyruvate + L-3-Amino-isobutyrate | cytosol | 2.6.1.18 | AAA028N15_CDS_173 | -

Genes: AAA028N15_CDS_329, AAA028N15_CDS_173

Subsystem: Valine, leucine and isoleucine degradation